Pathway: Valine, leucine and isoleucine degradation - Pseudomonas aeruginosa NCGM2.S1
KEGG pathway pnc00280
Organism: Pseudomonas aeruginosa NCGM2.S1 (Prokaryotes > Bacteria > other Gammaproteobacteria > Pseudomonas)
Projected from a reference pathway through KEGG orthologs, so not all of it need apply to this organism.
Class: Metabolism > Amino acid metabolism

Leucine degradation, leucine => acetoacetate + acetyl-CoA (module M00036, complete in this genome):
1. L-Leucine <=> 4-Methyl-2-oxopentanoate. L-Leucine + 2-Oxoglutarate <=> 4-Methyl-2-oxopentanoate + L-Glutamate (R01090, EC 2.6.1.42). Catalysed by branched-chain amino acid aminotransferase: ilvE (NCGM2_0502).
2. 4-Methyl-2-oxopentanoate + Enzyme N6-(lipoyl)lysine => [Dihydrolipoyllysine-residue (2-methylpropanoyl)transferase] S-(3-methylbutanoyl)dihydrolipoyllysine. 4-Methyl-2-oxopentanoate + Thiamin diphosphate <=> 3-Methyl-1-hydroxybutyl-ThPP + CO2 (R07601, EC 1.2.4.4). Catalysed by 2-oxoisovalerate dehydrogenase E1 component subunit alpha: bkdA1 (NCGM2_3256), NCGM2_4555; 2-oxoisovalerate dehydrogenase E1 component subunit beta: bkdA2 (NCGM2_3257), pdhB (NCGM2_4554). Then: 3-Methyl-1-hydroxybutyl-ThPP + Enzyme N6-(lipoyl)lysine <=> [Dihydrolipoyllysine-residue (2-methylpropanoyl)transferase] S-(3-methylbutanoyl)dihydrolipoyllysine + Thiamin diphosphate (R07602, EC 1.2.4.4). Catalysed by 2-oxoisovalerate dehydrogenase E1 component subunit alpha: bkdA1, NCGM2_4555; 2-oxoisovalerate dehydrogenase E1 component subunit beta: bkdA2, pdhB.
3. [Dihydrolipoyllysine-residue (2-methylpropanoyl)transferase] S-(3-methylbutanoyl)dihydrolipoyllysine => 3-Methylbutanoyl-CoA + Enzyme N6-(dihydrolipoyl)lysine. 3-Methylbutanoyl-CoA + Enzyme N6-(dihydrolipoyl)lysine <=> CoA + [Dihydrolipoyllysine-residue (2-methylpropanoyl)transferase] S-(3-methylbutanoyl)dihydrolipoyllysine (R04097, EC 2.3.1.168). Catalysed by 2-oxoisovalerate dehydrogenase E2 component (dihydrolipoyl transacylase): bkdB (NCGM2_3258), NCGM2_4553.
4. Enzyme N6-(dihydrolipoyl)lysine => Enzyme N6-(lipoyl)lysine. Enzyme N6-(dihydrolipoyl)lysine + NAD+ <=> Enzyme N6-(lipoyl)lysine + NADH + H+ (R07618, EC 1.8.1.4). Catalysed by dihydrolipoyl dehydrogenase: lpd3 (NCGM2_0700), lpdG (NCGM2_2478), lpdV (NCGM2_3259).
5. From the product of step 3: 3-Methylbutanoyl-CoA => 3-Methylcrotonyl-CoA. 3-Methylbutanoyl-CoA + FAD <=> 3-Methylcrotonyl-CoA + FADH2 (R04095, EC 1.3.8.4, 1.3.8.7). Catalysed by acyl-CoA dehydrogenase: NCGM2_0521, NCGM2_0539, NCGM2_1657, NCGM2_2422, NCGM2_3206, NCGM2_3558; isovaleryl-CoA dehydrogenase: gnyD (NCGM2_2989).
6. 3-Methylcrotonyl-CoA => 3-Methylglutaconyl-CoA. ATP + 3-Methylcrotonyl-CoA + HCO3- <=> ADP + Orthophosphate + 3-Methylglutaconyl-CoA (R04138, EC 6.4.1.4). Catalysed by 3-methylcrotonyl-CoA carboxylase alpha subunit: gnyA (NCGM2_2986); 3-methylcrotonyl-CoA carboxylase beta subunit: gnyB (NCGM2_2988).
7. 3-Methylglutaconyl-CoA <=> (S)-3-Hydroxy-3-methylglutaryl-CoA. (S)-3-Hydroxy-3-methylglutaryl-CoA <=> 3-Methylglutaconyl-CoA + H2O (R02085, EC 4.2.1.18). Catalysed by methylglutaconyl-CoA hydratase: gnyH (NCGM2_2987).
8. (S)-3-Hydroxy-3-methylglutaryl-CoA => Acetoacetate. (S)-3-Hydroxy-3-methylglutaryl-CoA <=> Acetyl-CoA + Acetoacetate (R01360, EC 4.1.3.4). Catalysed by hydroxymethylglutaryl-CoA lyase: gnyL (NCGM2_2985).

Further reactions:
- L-Leucine <=> 4-Methyl-2-oxopentanoate. L-Leucine + H2O + NAD+ <=> 4-Methyl-2-oxopentanoate + Ammonia + NADH + H+ (R01088, EC 1.4.1.9). Catalysed by leucine dehydrogenase: ldh (NCGM2_4556).
- 3-Methyl-2-oxobutanoic acid + Thiamin diphosphate => 2-Methyl-1-hydroxypropyl-ThPP. 3-Methyl-2-oxobutanoic acid + Thiamin diphosphate <=> 2-Methyl-1-hydroxypropyl-ThPP + CO2 (R07599, EC 1.2.4.4). Catalysed by 2-oxoisovalerate dehydrogenase E1 component subunit alpha: bkdA1, NCGM2_4555; 2-oxoisovalerate dehydrogenase E1 component subunit beta: bkdA2, pdhB.
- 2-Methyl-1-hydroxypropyl-ThPP + Enzyme N6-(lipoyl)lysine <=> [Dihydrolipoyllysine-residue (2-methylpropanoyl)transferase] S-(2-methylpropanoyl)dihydrolipoyllysine + Thiamin diphosphate (R07600, EC 1.2.4.4). Catalysed by 2-oxoisovalerate dehydrogenase E1 component subunit alpha: bkdA1, NCGM2_4555; 2-oxoisovalerate dehydrogenase E1 component subunit beta: bkdA2, pdhB.
- (S)-3-Methyl-2-oxopentanoic acid + Thiamin diphosphate => 2-Methyl-1-hydroxybutyl-ThPP. (S)-3-Methyl-2-oxopentanoic acid + Thiamin diphosphate <=> 2-Methyl-1-hydroxybutyl-ThPP + CO2 (R07603, EC 1.2.4.4). Catalysed by 2-oxoisovalerate dehydrogenase E1 component subunit alpha: bkdA1, NCGM2_4555; 2-oxoisovalerate dehydrogenase E1 component subunit beta: bkdA2, pdhB.
- Enzyme N6-(lipoyl)lysine + 2-Methyl-1-hydroxybutyl-ThPP => [Dihydrolipoyllysine-residue (2-methylpropanoyl)transferase] S-(2-methylbutanoyl)dihydrolipoyllysine + Thiamin diphosphate. 2-Methyl-1-hydroxybutyl-ThPP + Enzyme N6-(lipoyl)lysine <=> [Dihydrolipoyllysine-residue (2-methylpropanoyl)transferase] S-(2-methylbutanoyl)dihydrolipoyllysine + Thiamin diphosphate (R07604, EC 1.2.4.4). Catalysed by 2-oxoisovalerate dehydrogenase E1 component subunit alpha: bkdA1, NCGM2_4555; 2-oxoisovalerate dehydrogenase E1 component subunit beta: bkdA2, pdhB.
- [Dihydrolipoyllysine-residue (2-methylpropanoyl)transferase] S-(2-methylbutanoyl)dihydrolipoyllysine => (S)-2-Methylbutanoyl-CoA + Enzyme N6-(dihydrolipoyl)lysine. (S)-2-Methylbutanoyl-CoA + Enzyme N6-(dihydrolipoyl)lysine <=> CoA + [Dihydrolipoyllysine-residue (2-methylpropanoyl)transferase] S-(2-methylbutanoyl)dihydrolipoyllysine (R03174, EC 2.3.1.168). Catalysed by 2-oxoisovalerate dehydrogenase E2 component (dihydrolipoyl transacylase): bkdB, NCGM2_4553.
- (S)-2-Methylbutanoyl-CoA => 2-Methylbut-2-enoyl-CoA. (S)-2-Methylbutanoyl-CoA + Acceptor <=> 2-Methylbut-2-enoyl-CoA + Reduced acceptor (R03172, EC 1.3.8.1, 1.3.8.7). Catalysed by butyryl-CoA dehydrogenase: acdA (NCGM2_3560); acyl-CoA dehydrogenase: NCGM2_0521, NCGM2_0539, NCGM2_1657, NCGM2_2422, NCGM2_3206, NCGM2_3558.
- 2-Methylbut-2-enoyl-CoA => (2S,3S)-3-Hydroxy-2-methylbutanoyl-CoA. (2S,3S)-3-Hydroxy-2-methylbutanoyl-CoA <=> 2-Methylbut-2-enoyl-CoA + H2O (R04204, EC 4.2.1.17). Catalysed by enoyl-CoA hydratase: NCGM2_2520, fadB (NCGM2_4721); 3-hydroxyacyl-CoA dehydrogenase / enoyl-CoA hydratase / 3-hydroxybutyryl-CoA epimerase: fadB (NCGM2_2637); 3-hydroxyacyl-CoA dehydrogenase / enoyl-CoA hydratase / 3-hydroxybutyryl-CoA epimerase / enoyl-CoA isomerase: fadB (NCGM2_4129).
- (2S,3S)-3-Hydroxy-2-methylbutanoyl-CoA <=> 2-Methylacetoacetyl-CoA. (2S,3S)-3-Hydroxy-2-methylbutanoyl-CoA + NAD+ <=> 2-Methylacetoacetyl-CoA + NADH + H+ (R04203, EC 1.1.1.35). Catalysed by 3-hydroxyacyl-CoA dehydrogenase / enoyl-CoA hydratase / 3-hydroxybutyryl-CoA epimerase: fadB; 3-hydroxyacyl-CoA dehydrogenase / enoyl-CoA hydratase / 3-hydroxybutyryl-CoA epimerase / enoyl-CoA isomerase: fadB.
- 2-Methylacetoacetyl-CoA => Propanoyl-CoA + Acetyl-CoA. Propanoyl-CoA + Acetyl-CoA <=> CoA + 2-Methylacetoacetyl-CoA (R00927, EC 2.3.1.16). Catalysed by acetyl-CoA acyltransferase: phaA (NCGM2_4052), fadA (NCGM2_4128), NCGM2_4592.
- Acetyl-CoA <=> Acetoacetyl-CoA. 2 Acetyl-CoA <=> CoA + Acetoacetyl-CoA (R00238, EC 2.3.1.16, 2.3.1.9). Catalysed by acetyl-CoA C-acetyltransferase: yfcY (NCGM2_0747), NCGM2_2636, atoB (NCGM2_2975), NCGM2_3561, NCGM2_5119; acetyl-CoA acyltransferase: phaA, fadA, NCGM2_4592.
- [Dihydrolipoyllysine-residue (2-methylpropanoyl)transferase] S-(2-methylpropanoyl)dihydrolipoyllysine => 2-Methylpropanoyl-CoA + Enzyme N6-(dihydrolipoyl)lysine. 2-Methylpropanoyl-CoA + Enzyme N6-(dihydrolipoyl)lysine <=> CoA + [Dihydrolipoyllysine-residue (2-methylpropanoyl)transferase] S-(2-methylpropanoyl)dihydrolipoyllysine (R02662, EC 2.3.1.168). Catalysed by 2-oxoisovalerate dehydrogenase E2 component (dihydrolipoyl transacylase): bkdB, NCGM2_4553.
- 2-Methylpropanoyl-CoA => 2-Methylprop-2-enoyl-CoA. 2-Methylpropanoyl-CoA + Acceptor <=> 2-Methylprop-2-enoyl-CoA + Reduced acceptor (R02661, EC 1.3.8.1, 1.3.8.7). Catalysed by butyryl-CoA dehydrogenase: acdA; acyl-CoA dehydrogenase: NCGM2_0521, NCGM2_0539, NCGM2_1657, NCGM2_2422, NCGM2_3206, NCGM2_3558.
- 2-Methylprop-2-enoyl-CoA => (S)-3-Hydroxyisobutyryl-CoA. 2-Methylprop-2-enoyl-CoA + H2O <=> (S)-3-Hydroxyisobutyryl-CoA (R04224, EC 4.2.1.17). Catalysed by enoyl-CoA hydratase: NCGM2_2520, fadB; 3-hydroxyacyl-CoA dehydrogenase / enoyl-CoA hydratase / 3-hydroxybutyryl-CoA epimerase: fadB; 3-hydroxyacyl-CoA dehydrogenase / enoyl-CoA hydratase / 3-hydroxybutyryl-CoA epimerase / enoyl-CoA isomerase: fadB.
- (S)-3-Hydroxyisobutyrate <=> (S)-Methylmalonate semialdehyde. (S)-3-Hydroxyisobutyrate + NAD+ <=> (S)-Methylmalonate semialdehyde + NADH + H+ (R05066, EC 1.1.1.31). Catalysed by 3-hydroxyisobutyrate dehydrogenase: mmsB (NCGM2_4695).
- (S)-Methylmalonate semialdehyde => Methylmalonate. (S)-Methylmalonate semialdehyde + NAD+ + H2O <=> Methylmalonate + NADH + H+ (R03869, EC 1.2.1.3). Catalysed by aldehyde dehydrogenase (NAD+): pchA (NCGM2_0626).
- 3-Methylcrotonyl-CoA <=> 3-Hydroxyisovaleryl-CoA. 3-Hydroxyisovaleryl-CoA <=> 3-Methylcrotonyl-CoA + H2O (R04137, EC 4.2.1.17). Catalysed by enoyl-CoA hydratase: NCGM2_2520, fadB; 3-hydroxyacyl-CoA dehydrogenase / enoyl-CoA hydratase / 3-hydroxybutyryl-CoA epimerase: fadB; 3-hydroxyacyl-CoA dehydrogenase / enoyl-CoA hydratase / 3-hydroxybutyryl-CoA epimerase / enoyl-CoA isomerase: fadB.
- Acetoacetate <=> Acetoacetyl-CoA. Succinyl-CoA + Acetoacetate <=> Succinate + Acetoacetyl-CoA (R00410, EC 2.8.3.5). Catalysed by 3-oxoacid CoA-transferase subunit A: scoA (NCGM2_2973); 3-oxoacid CoA-transferase subunit B: scoB (NCGM2_2974).
- Acetoacetate => Acetoacetyl-CoA. ATP + Acetoacetate + CoA <=> AMP + Diphosphate + Acetoacetyl-CoA (R01357, EC 6.2.1.16). Catalysed by acetoacetyl-CoA synthetase: acsA (NCGM2_2971).
- L-Valine <=> 3-Methyl-2-oxobutanoic acid. L-Valine + 2-Oxoglutarate <=> 3-Methyl-2-oxobutanoic acid + L-Glutamate (R01214, EC 2.6.1.42). Catalysed by branched-chain amino acid aminotransferase: ilvE.
- L-Valine <=> 3-Methyl-2-oxobutanoic acid. L-Valine + H2O + NAD+ <=> 3-Methyl-2-oxobutanoic acid + Ammonia + NADH + H+ (R01434, EC 1.4.1.9). Catalysed by leucine dehydrogenase: ldh.
- 2-Methyl-3-oxopropanoate => Propanoyl-CoA. 2-Methyl-3-oxopropanoate + CoA + NAD+ <=> Propanoyl-CoA + CO2 + NADH + H+ (R00922, EC 1.2.1.27). Catalysed by malonate-semialdehyde dehydrogenase (acetylating) / methylmalonate-semialdehyde dehydrogenase: mmsA (NCGM2_0134), NCGM2_1473, mmsA (NCGM2_4696).
- L-Isoleucine <=> (S)-3-Methyl-2-oxopentanoic acid. L-Isoleucine + 2-Oxoglutarate <=> (S)-3-Methyl-2-oxopentanoic acid + L-Glutamate (R02199, EC 2.6.1.42). Catalysed by branched-chain amino acid aminotransferase: ilvE.
- L-3-Aminoisobutanoate <=> (S)-Methylmalonate semialdehyde. L-Alanine + (S)-Methylmalonate semialdehyde <=> Pyruvate + L-3-Aminoisobutanoate (R04187, EC 2.6.1.18). Catalysed by beta-alanine--pyruvate transaminase: aptA (NCGM2_0136), bioA (NCGM2_6078).

Modules complete in this genome:
- Leucine degradation, leucine => acetoacetate + acetyl-CoA (M00036)
